Model Exported from COBRA Toolbox (yms-xjtu/gsmmv1): Arginine biosynthesis
Organism: an organism or community that the file does not name
3 reactions and 4 genes.

reaction | equation | compartment | EC | gene rule | PMID
rxn02465_c0: N-acetyl-L-glutamate-5-semialdehyde:NADP+ 5-oxidoreductase (phosphrylating) | NADP + Phosphate + 2-Acetamido-5-oxopentanoate <-> NADPH + H+ + n-acetylglutamyl-phosphate | cytosol | 1.2.1.38 | TX73_RS12875 | -
rxn00469_c0: N2-Acetyl-L-ornithine amidohydrolase | H2O + N-Acetylornithine <-> Acetate + Ornithine | cytosol | 3.5.1.16 | TX73_RS12025 or TX73_RS15700 | -
rxn00560_c0: Urea:carbon-dioxide ligase (ADP-forming) | ATP + H2CO3 + Urea -> ADP + Phosphate + H+ + Allophanate | cytosol | 6.3.4.6 | TX73_RS07210 | -

Genes: TX73_RS12875, TX73_RS12025, TX73_RS15700, TX73_RS07210